P1_F1 (Mvgnu/glyclact): genome-scale metabolic model of an organism or community that the file does not name
File P1_F1.xml in the GitHub repository Mvgnu/glyclact.

The model has 2640 reactions, 1619 metabolites and 1684 genes. Metabolites by compartment: cytosol 843, periplasm 414, extracellular space 362.
The model file names no subsystems; reactions are grouped by the subsystem or pathway that their identifiers have in BiGG, VMH, KEGG or MetaCyc, so a group may be only a fragment of its pathway.

Subsystems (reactions, genes):
- Exchange and demand reactions: 368, 0
- Transport, Inner Membrane: 357, 334
- Transport, Outer Membrane Porin: 278, 16
- Alternate Carbon Metabolism: 188, 230
- Cofactor and Prosthetic Group Biosynthesis: 151, 164
- Glycerophospholipid metabolism: 147, 26
- Nucleotide Salvage Pathway: 139, 111
- Transport: 131, 116
- Inorganic Ion Transport and Metabolism: 98, 110
- Membrane Lipid Metabolism: 53, 17
- Oxidative Phosphorylation: 51, 112
- Cell Envelope Biosynthesis: 50, 36
- Transport, Outer Membrane: 44, 32
- Murein Recycling: 38, 43
- Arginine and proline metabolism: 37, 42
- Purine and Pyrimidine Biosynthesis: 26, 31
- Tyrosine, Tryptophan, and Phenylalanine Metabolism: 24, 28
- Transport, extracellular: 22, 26
- Methionine Metabolism: 22, 27
- Amino Acid Metabolism: 21, 1
- Glycolysis / Gluconeogenesis: 21, 42
- Threonine and Lysine Metabolism: 18, 28
- Pyruvate metabolism: 17, 36
- Valine, leucine, and isoleucine metabolism: 17, 21
- Glycine and Serine Metabolism: 15, 19
- Histidine metabolism: 15, 13
- Murein Biosynthesis: 15, 20
- Cysteine Metabolism: 14, 32
- Nitrogen metabolism: 13, 18
- Citric Acid Cycle: 13, 23
- Pentose phosphate pathway: 12, 23
- Alanine and Aspartate Metabolism: 10, 19
- ATP-driven transport: 10, 2
- Reactions with no subsystem: 9, 11
- Transport, solvent extrusion: 8, 10
- Folate Metabolism: 8, 10
- Anaplerotic Reactions: 8, 10
- Metabolite Repair: 8, 2
- Methylglyoxal Metabolism: 7, 15
- Butanoate metabolism: 7, 5
- Lysine metabolism: 7, 5
- Alternate Carbon and Nitrogen source, Amines and Polyamines Metabolism: 7, 7
- Starch and sucrose metabolism: 6, 5
- Glutamate metabolism: 6, 11
- PHAs Metabolism: 4, 0
- Transport, ABC system: 4, 14
- Heavy Metal Tolerance: 4, 1
- Fatty acid synthesis: 4, 1
- 1 2 Propanediol Catabolism: 3, 9
- Central Metabolism: 3, 7
- penicillin breakdown: 3, 4
- Fatty Acid Degradation: 3, 1
- Phosphonate and phosphinate metabolism: 3, 1
- Glycerolipid metabolism: 3, 8
- Vitamin B12 and protoheme metabolism: 3, 1
- Sulfur metabolism: 3, 2
- Carbohydrates and related molecules: 3, 3
- Glycine, serine and threonine metabolism: 3, 2
- Aromatic Compounds Degradation, Phenylacetyl CoA Catabolom: 3, 2
- Fructose and mannose metabolism: 3, 6
- Iron uptake and metabolism: 3, 3
- Alternate Carbon source: 3, 3
- Cofactor and Prosthetic Group Metabolism: 3, 10
- Glyoxylate Metabolism: 3, 5
- Secondary transporters: 2, 2
- Vitamins and Cofactor Biosynthesis: 2, 2
- TCA cycle: 2, 1
- ROS Detoxification: 2, 4
- Redox Metabolism: 2, 1
- Energy Metabolism: 2, 4
- PEP-dependent transporter: 2, 3
- Biomass and maintenance functions: 2, 2
- Aminosugar metabolism: 2, 2
- Alternate Carbon: 1, 0
- Fatty Acid Metabolism: 1, 1
- Energy Production and Conversion: 1, 0
- Lipids: 1, 1
- Riboflavin metabolism: 1, 4
- Alternate Carbon, Butanediol Metabolism: 1, 1
- Vitamins & Cofactor Biosynthesis: 1, 0
- Nucleotides: 1, 0
- Coenzymes and prosthetic groups: 1, 1
- IMP Biosynthesis: 1, 1
- Stickland Reaction: 1, 1
- Ubiquinone Biosynthesis: 1, 1
- Cell Envelope Biosynthesis, Cellulose Metabolism: 1, 0
- Transport of unknown mechanism: 1, 0
- Cellulose Metabolism: 1, 1
- Other Amino Acid Metabolism: 1, 2
- Other function: 1, 1
- Sulfite metabolism: 1, 4
- Alternate Carbon and Nitrogen source, D Amino acids Metabolism: 1, 0
- Alternate Carbon and Nitrogen source, Ectoine Metabolism: 1, 0
- Folate biosynthesis: 1, 1
- Nucleotide Metabolism: 1, 1
- Fatty acid activation: 1, 0
- Methane metabolism: 1, 4
- Glycolysis: 1, 1
- Putative Transporters: 1, 1
- Glyoxylate and dicarboxylate metabolism: 1, 1
- Glutathione metabolism: 1, 2
- Fatty acid elongation: 1, 1
- Inositol Metabolism: 1, 0
- Channel-type facilitator: 1, 2
- NO3 transport: 1, 1
- Valine, leucine and isoleucine degradation: 1, 0
- Aromatic Acid Breakdown: 1, 4
- Translation: 1, 1
- Phenylalanine, tyrosine and tryptophan biosynthesis: 1, 0
- Carbohydrate Metabolism: 1, 1
- Pentose and glucuronate interconversions: 1, 1
- Amino acids and related molecules: 1, 0
- superoxide radicals degradation: 1, 1
- Tryptophan metabolism: 1, 1
- UREA CYCLE: 1, 7

Biomass reaction Biomass reaction: 0.000223 10-Formyltetrahydrofolate + 0.513689 L-Alanine + 0.000223 S-Adenosyl-L-methionine + 0.295792 L-Arginine + 0.241055 L-Asparagine + 0.241055 L-Aspartate + 54.1248 ATP + 0.005205 Calcium + 0.005205 Chloride + 0.000576 Coenzyme A + 0.0001 Co2+ + 0.133508 CTP + 0.000709 Copper + 0.09158 L-Cysteine + 0.026166 DATP + 0.027017 DCTP + 0.027017 DGTP + 0.026166 DTTP + 0.000223 Flavin adenine dinucleotide oxidized + 0.006715 Fe2+ + 0.007808 Iron (Fe3+) + 0.26316 L-Glutamine + 0.26316 L-Glutamate + 0.612638 Glycine + 0.215096 GTP + 48.6015 H2O + 0.094738 L-Histidine + 0.290529 L-Isoleucine + 0.195193 Potassium + 0.450531 L-Leucine + 0.343161 L-Lysine + 0.153686 L-Methionine + 0.008675 Magnesium + 0.000223 5,10-Methylenetetrahydrofolate + 0.000691 Manganese + 0.0001 Menaquinol 8 + 0.001831 Nicotinamide adenine dinucleotide + 0.000447 Nicotinamide adenine dinucleotide phosphate + 0.185265 L-Phenylalanine + 0.221055 L-Proline + 0.000223 Pyridoxal 5'-phosphate + 0.000223 Riboflavin C17H20N4O6 + 0.215792 L-Serine + 0.004338 Sulfate + 0.000223 5,6,7,8-Tetrahydrofolate + 0.000223 Thiamine diphosphate + 0.253687 L-Threonine + 0.056843 L-Tryptophan + 0.137896 L-Tyrosine + 0.1 Undecaprenyl-diphospho-N-acetylmuramoyl-(N-acetylglucosamine)-L-ala-D-glu-meso-2,6-diaminopimeloyl-D-ala-D-ala + 0.144104 UTP + 0.423162 L-Valine + 0.000341 Zinc => 53.95 ADP + 53.95 H+ + 53.9457 Phosphate + 0.773903 Diphosphate